Pseudomonas aeruginosa PAO1 SEED model (binfalse/BiVeS-SBML): Lysine Biosynthesis DAP Pathway
Organism: Pseudomonas aeruginosa PAO1
7 reactions and 9 genes.

reaction | equation | compartment | EC | gene rule | PMID
rxn01644: L-Aspartate-4-semialdehyde hydro-lyase (adding pyruvate and | Pyruvate + L-Aspartate4-semialdehyde => 2 H2O + H+ + Dihydrodipicolinate | cytosol | 4.2.1.52 | (peg.1011 and peg.224) or (peg.1011 and peg.4187) | -
rxn02929: 2,3,4,5-Tetrahydrodipicolinate:NADP+ oxidoreductase | NADP + tetrahydrodipicolinate <=> NADPH + H+ + Dihydrodipicolinate | cytosol | 1.3.1.26 | peg.4757 | -
rxn01973: N-Succinyl-LL-2,6-diaminoheptanedioate amidohydrolase | H2O + N-Succinyl-L-2,6-diaminopimelate <=> Succinate + LL-2,6-Diaminopimelate | cytosol | 3.5.1.18 | peg.1163 | -
rxn01974: LL-2,6-Diaminoheptanedioate 2-epimerase | LL-2,6-Diaminopimelate <=> meso-2,6-Diaminopimelate | cytosol | 5.1.1.7 | peg.5275 | -
rxn00313: meso-2,6-Diaminoheptanedioate carboxy-lyase | H+ + meso-2,6-Diaminopimelate => CO2 + L-Lysine | cytosol | 4.1.1.20 | peg.5274 | -
rxn03031: Succinyl-CoA:2,3,4,5-tetrahydropyridine-2,6-dicarboxylate | H2O + Succinyl-CoA + tetrahydrodipicolinate <=> CoA + N-Succinyl-L-2-amino-6-oxopimelate | cytosol | 2.3.1.117 | peg.3666 | -
rxn03087: N-Succinyl-L-2,6-diaminoheptanedioate:2-ocoglytarate | 2-Oxoglutarate + N-Succinyl-L-2,6-diaminopimelate <=> L-Glutamate + N-Succinyl-L-2-amino-6-oxopimelate | cytosol | 2.6.1.17 | peg.3659 | -

Genes: peg.5274, peg.5275, peg.1011, peg.224, peg.4187, peg.1163, peg.3666, peg.4757, peg.3659